One subsystem of Generated by homology with MetaCyc database (JunGeng/Microbiota-D3), a genome-scale metabolic model of Odoribacter splanchnicus DSM 20712: 10 reactions and 10 genes.

1. fructose-1,6-bisphosphatase;fructose 1,6-bisphosphatase;fructose-1,6-biphosphate phosphatase, EC 3.1.3.11
   beta-D-fructose 1,6-bisphosphate + H2O → beta-D-fructofuranose 6-phosphate + phosphate  (system)
   Genes: fbp [WP_013612658.1]

2. phosphohexose isomerase;phosphoglucose isomerase;glucose-6-phosphate isomerase;Glucose-6-phosphate isomerase;glucose 6-phosphate isomerase, EC 5.3.1.9
   D-glucose-6-phosphate ⇌ beta-D-fructofuranose 6-phosphate  (system)
   Genes: CKW01_RS03280 [WP_013610982.1]

3. fructose-bisphosphate aldolase;fructose-1,6-bisphosphate aldolase;D-fructose-1,6-bisphosphate D-glyceraldehyde-3-phosphate-lyase (glycerone-phosphate-forming);fructose bisphosphate aldolase;D-fructose 1,6-bisphosphate aldolase, EC 4.1.2.13
   beta-D-fructose 1,6-bisphosphate ⇌ glycerone phosphate + D-glyceraldehyde 3-phosphate  (system)
   Genes: CKW01_RS03510 [WP_013611026.1]

4. triose phosphate isomerase;D-glyceraldehyde-3-phosphate aldose-ketose-isomerase;triosephosphate isomerase;triose-phosphate isomerase, EC 5.3.1.1
   D-glyceraldehyde 3-phosphate ⇌ glycerone phosphate  (system)
   Genes: tpiA [WP_013611407.1]

5. glyceraldehyde-3-phosphate dehydrogenase;NAD-dependent glyceraldehyde-3-phosphate dehydrogenase;NAD+-dependent glyceraldehyde-3-phosphate dehydrogenase;glyceraldehyde 3-phosphate dehydrogenase, EC 1.2.1.12
   D-glyceraldehyde 3-phosphate + NAD+ + phosphate ⇌ 3-phospho-D-glyceroyl-phosphate + NADH + H+  (system)
   Genes: gap [WP_013610408.1] or gap [WP_013610410.1]

6. phosphoglycerate kinase;3-phosphoglycerate kinase, EC 2.7.2.3
   ATP + 3-phospho-D-glycerate ⇌ ADP + 3-phospho-D-glyceroyl-phosphate  (system)
   Genes: CKW01_RS14410 [WP_013613002.1]

7. 2,3-bisphosphoglycerate-independent phosphoglycerate mutase;2,3-bisphosphoglycerate-dependent phosphoglycerate mutase;cofactor-independent phosphoglycerate mutase, EC 5.4.2.12
   2-phospho-D-glycerate ⇌ 3-phospho-D-glycerate  (system)
   Genes: gpmI [WP_013613499.1]

8. enolase;phosphoglycerate enolase;phosphopyruvate hydratase, EC 4.2.1.11
   2-phospho-D-glycerate ⇌ phosphoenolpyruvate + H2O  (system)
   Genes: eno [WP_013612491.1]

9. malate dehydrogenase;malate dehydrogenase (NAD-linked);malate dehydrogenase (NAD), EC 1.1.1.37
   (S)-malate + NAD+ ⇌ NADH + oxaloacetate + H+  (system)
   Genes: mdh [WP_013613431.1]

10. phosphoenolpyruvate carboxykinase (ATP), EC 4.1.1.49
   ATP + oxaloacetate → ADP + CO2 + phosphoenolpyruvate  (system)
   Genes: pckA [WP_013612105.1]

Subsystem: gluconeogenesis I